One subsystem of Path2Models BMID000000142561, a genome-scale metabolic model of Chlamydia psittaci Mat116: 5 reactions and 4 genes.
The model assigns no subsystems; reactions are grouped by the KEGG pathway of their KEGG reaction, so a group may be only a fragment of its pathway. Arrows are two-way because the pipeline did not curate directions.

- H(+) + NADH(2-) + (2E)-Octadecenoyl-[acp] ⇌ Octadecanoyl-[acyl-carrier protein] + NAD(+) in the intracellular. R07765 (EC 1.3.1.93), encoded by AO9_02015.
- H2O + (2E)-Octadecenoyl-[acp] ⇌ 3-Hydroxyoctadecanoyl-[acp] in the intracellular. R07764 (EC 4.2.1.134), encoded by AO9_00465.
- H(+) + 3-Oxostearoyl-[acp] + NADPH ⇌ 3-Hydroxyoctadecanoyl-[acp] + NADP(+) in the intracellular. R07763 (EC 1.1.1.100), encoded by AO9_02550.
- H(+) + 3-oxooctadecanoyl-CoA(4-) + NADPH ⇌ 3-hydroxyoctadecanoyl-CoA(4-) + NADP(+) in the intracellular. R07759 (EC 1.1.1.-, 1.1.1.211, 1.1.1.330), encoded by AO9_02550.
- CO(2) + 3-Oxostearoyl-[acp] + holo-[acyl-carrier protein] ⇌ carboxyacetyl-[acyl-carrier protein] + palmitoyl-[acyl-carrier protein] in the intracellular. R07762 (EC 2.3.1.179, 2.3.1.199, 2.3.1.41), encoded by AO9_04375.

Subsystem: Biosynthesis of unsaturated fatty acids